Path2Models BMID000000140220: Bisphenol degradation
Organism: Chromobacterium violaceum (strain ATCC 12472 / DSM 30191 / JCM 1249 / NBRC 12614 / NCIMB 9131 / NCTC 9757)
1 reaction and 1 gene.
The model assigns no subsystems; reactions are grouped by the KEGG pathway of their KEGG reaction, so a group may be only a fragment of its pathway. Arrows are two-way because the pipeline did not curate directions.

reaction | equation | compartment | EC | gene rule | PMID
R09105 | H(+) + 4-hydroxybenzoate + hydroquinone <-> 4-Hydroxyphenyl-4-hydroxybenzoate + H2O | intracellular | 3.1.1.- | CV_RS01715 [CV_0358] | -